AGORA2 Ralstonia pickettii 12J: Thiamine metabolism
Organism: Ralstonia pickettii 12J
10 reactions and 9 genes.

- 5-amino-1-(5-phospho-D-ribosyl)imidazole + H2O → 4-Amino-5-hydroxymethyl-2-methylpyrimidine + glycolaldehyde + 0.5 O2 + phosphate in the cytosol. 4-amino-5-hydroxymethyl-2-methylpyrimidine synthetase, encoded by RPIC_RS18055.
- 4-Amino-5-hydroxymethyl-2-methylpyrimidine + ATP → 4-Amino-2-methyl-5-phosphomethylpyrimidine + ADP + H+ in the cytosol. hydroxymethylpyrimidine kinase (ATP) (EC 2.7.1.49), encoded by RPIC_RS18100.
- 4-Amino-2-methyl-5-phosphomethylpyrimidine + ATP → 2-Methyl-4-amino-5-hydroxymethylpyrimidine diphosphate + ADP in the cytosol. phosphomethylpyrimidine kinase (EC 2.7.4.7), encoded by RPIC_RS18100.
- 2-Methyl-4-amino-5-hydroxymethylpyrimidine diphosphate + 4-Methyl-5-(2-phosphoethyl)-thiazole + H+ → Diphosphate + Thiamin monophosphate in the cytosol. thiamine-phosphate diphosphorylase (EC 2.5.1.3), encoded by RPIC_RS18075.
- ATP + Thiamin monophosphate → ADP + Thiamine diphosphate in the cytosol. thiamine-phosphate kinase (EC 2.7.4.16), encoded by RPIC_RS14845.
- 5-amino-1-(5-phospho-D-ribosyl)imidazole + H2O + NAD+ → 4-Amino-2-methyl-5-phosphomethylpyrimidine + 2 Formate + 3 H+ + NADH in the cytosol. 4-amino-2-methyl-5-phosphomethylpyrimidine synthetase, no gene assigned.
- Glycine + O2 → Hydrogen peroxide + Iminoglycine in the cytosol. Glycine oxidase (EC 1.4.3.19), encoded by RPIC_RS18060.
- Glycine + H2O + O2 → glyoxylate + Hydrogen peroxide + Ammonium in the cytosol. Glycine oxidase (EC 1.4.3.19, 1.4.3.3), encoded by RPIC_RS18060.
- H2O + O2 + Sarcosine → glyoxylate + Hydrogen peroxide + methylammonium in the cytosol. sarcosine:oxygen oxidoreductase (deaminating), no gene assigned.
- ATP + L-cysteine + 1-deoxy-D-xylulose 5-phosphate + L-tyrosine → 4-Hydroxy-benzyl alcohol + 4-Methyl-5-(2-phosphoethyl)-thiazole + L-alanine + AMP + CO2 + H2O + H+ + Diphosphate in the cytosol. thiazole phosphate synthesis, encoded by RPIC_RS18065 and unknown genes and RPIC_RS09850 and RPIC_RS01005 and RPIC_RS18070.

Genes: RPIC_RS18055, RPIC_RS18060, RPIC_RS18100, RPIC_RS18065, RPIC_RS09850, RPIC_RS01005, RPIC_RS18070, RPIC_RS14845, RPIC_RS18075